Folate biosynthesis in Streptococcus pyogenes MGAS10394
Subsystem of 286636.3 (emmamglass/PATHGENN), a genome-scale metabolic model of Streptococcus pyogenes MGAS10394. It holds 12 reactions and 9 genes.
The model file names no subsystems; reactions are grouped by the subsystem or pathway that their identifiers have in BiGG, VMH, KEGG or MetaCyc, so a group may be only a fragment of its pathway.
The model names genes by KEGG entries, such as spa:M6_Spy0821. These are probably homologs, not this organism's own genes.

1. Dihydroneopterin Aldolase (rxn30368_c), EC 4.1.2.25
   Dihydroneopterin <-> Glycolaldehyde + 6-hydroxymethyl dihydropterin  (cytosol)
   Genes: spa:M6_Spy0821

2. 2-amino-4-hydroxy-6-hydroxymethyldihydropteridine diphosphokinase (rxn30396_c), EC 2.7.6.3
   ATP + 6-hydroxymethyl dihydropterin <-> 2-Amino-4-hydroxy-6-hydroxymethyl-7-8-dihydropteridinediphosphate + AMP + 2 H+  (cytosol)
   Genes: spa:M6_Spy0822

3. (2-amino-4-hydroxy-7,8-dihydropteridin-6-yl)methyl-diphosphate:4-aminobenzoate 2-amino-4-hydroxydihydropteridine-6-methenyltransferase (rxn30380_c), EC 2.5.1.15
   ABEE + 2-Amino-4-hydroxy-6-hydroxymethyl-7-8-dihydropteridinediphosphate -> PPi + Dihydropteroate  (cytosol)
   Genes: spa:M6_Spy0820

4. 7,8-dihydrofolate synthetase (rxn19488_c), EC 6.3.2.12, 6.3.2.17
   Dihydropteroate + ATP + L-Glutamate -> ADP + Phosphate + H+ + Dihydrofolate  (cytosol)
   Genes: spa:M6_Spy0818 or spy:SPy_0814

5. 2-Amino-4-hydroxy-6-hydroxymethyl-7,8-dihydropteridine:4- (rxn30369_c), EC 2.5.1.15
   ABEE + 6-hydroxymethyl dihydropterin <-> H2O + Dihydropteroate  (cytosol)
   Genes: spa:M6_Spy0820

6. Aminodeoxychorismate Synthase (rxn20499_c), EC 2.6.1.85
   L-Glutamine + Chorismate <-> ADC + L-Glutamate  (cytosol)
   Genes: spa:M6_Spy1703

7. Aminodeoxychorismate Lyase (rxn19071_c), EC 4.1.3.38
   ADC -> ABEE + Pyruvate + H+  (cytosol)
   Genes: spa:M6_Spy1703

8. Gtp 8,9-Hydrolase (rxn00302_c), EC 3.5.4.16
   H2O + GTP -> Formamidopyrimidine nucleoside triphosphate + H+  (cytosol)
   Genes: spya:A20_0860 or fva:FV113G1_34140

9. Formamidopyrimidine Nucleoside Triphosphate Amidohydrolase (rxn03419_c), EC 3.5.4.16
   H2O + Formamidopyrimidine nucleoside triphosphate <-> 2,5-Diaminopyrimidine nucleoside triphosphate + Formate + H+  (cytosol)
   Genes: spya:A20_0860 or fva:FV113G1_34140

10. 2,5-Diaminopyrimidine Nucleoside Triphosphate Mutase (rxn03421_c), EC 3.5.4.16
   2,5-Diaminopyrimidine nucleoside triphosphate <-> 2,5-Diamino-6-(5'-triphosphoryl-3',4'-trihydroxy-2'-oxopentyl)- amino-4-oxopyrimidine  (cytosol)
   Genes: spya:A20_0860 or fva:FV113G1_34140

11. 2-Amino-4-Hydroxy-6-(Erythro-1,2,3-Trihydroxypropyl) Dihydropteridine Triphosphate Hydrolase (rxn03174_c), EC 3.5.4.16
   2,5-Diamino-6-(5'-triphosphoryl-3',4'-trihydroxy-2'-oxopentyl)- amino-4-oxopyrimidine -> 7,8-Dihydroneopterin 3'-triphosphate + H2O  (cytosol)
   Genes: spya:A20_0860 or fva:FV113G1_34140

12. Dihydroneopterin triphosphate pyrophosphatase (rxn03173_c), EC 3.6.1.-, 3.6.1.67
   H2O + 7,8-Dihydroneopterin 3'-triphosphate -> Dihydroneopterin phosphate + PPi + H+  (cytosol)
   Genes: fre:Franean1_4065

Genes: spa:M6_Spy0821, spa:M6_Spy0818, spy:SPy_0814, spa:M6_Spy0822, spa:M6_Spy1703, spa:M6_Spy0820, spya:A20_0860, fva:FV113G1_34140, fre:Franean1_4065